Pathway: Folate biosynthesis - Betaproteobacteria bacterium UKL13-2
KEGG pathway beb00790
Organism: Betaproteobacteria bacterium UKL13-2 (Prokaryotes > Bacteria > Betaproteobacteria > unclassified Betaproteobacteria)
The steps and any description are KEGG's general ones. This genome's genes are matched to them by orthology.
Class: Metabolism > Metabolism of cofactors and vitamins

[Tetrahydrofolate biosynthesis, GTP => THF (module M00126, complete in this genome)]
1) GTP => Formamidopyrimidine nucleoside triphosphate. GTP + H2O <=> Formamidopyrimidine nucleoside triphosphate (R00428, EC 3.5.4.16). Catalysed by GTP cyclohydrolase IA: AEM42_09735; GTP cyclohydrolase IB: AEM42_00095.
2) Formamidopyrimidine nucleoside triphosphate => 2,5-Diaminopyrimidine nucleoside triphosphate. Formamidopyrimidine nucleoside triphosphate + H2O <=> 2,5-Diaminopyrimidine nucleoside triphosphate + Formate (R05046, EC 3.5.4.16). Catalysed by GTP cyclohydrolase IA: AEM42_09735; GTP cyclohydrolase IB: AEM42_00095.
3) 2,5-Diaminopyrimidine nucleoside triphosphate <=> 2,5-Diamino-6-(5'-triphosphoryl-3',4'-trihydroxy-2'-oxopentyl)-amino-4-oxopyrimidine (R05048, EC 3.5.4.16). Catalysed by GTP cyclohydrolase IA: AEM42_09735; GTP cyclohydrolase IB: AEM42_00095.
4) 2,5-Diamino-6-(5'-triphosphoryl-3',4'-trihydroxy-2'-oxopentyl)-amino-4-oxopyrimidine => 7,8-Dihydroneopterin 3'-triphosphate. 7,8-Dihydroneopterin 3'-triphosphate + H2O <=> 2,5-Diamino-6-(5'-triphosphoryl-3',4'-trihydroxy-2'-oxopentyl)-amino-4-oxopyrimidine (R04639, EC 3.5.4.16). Catalysed by GTP cyclohydrolase IA: AEM42_09735; GTP cyclohydrolase IB: AEM42_00095.
5) 7,8-Dihydroneopterin 3'-triphosphate => Dihydroneopterin phosphate. 7,8-Dihydroneopterin 3'-triphosphate + H2O <=> Dihydroneopterin phosphate + Diphosphate (R04638, EC 3.6.1.67). Catalysed by dihydroneopterin triphosphate diphosphatase: AEM42_03085.
6) Dihydroneopterin phosphate => 7,8-Dihydroneopterin. Reaction R04621. No gene is listed for this step.
  Alternative to steps 5-6: 7,8-Dihydroneopterin 3'-triphosphate => 7,8-Dihydroneopterin. 7,8-Dihydroneopterin 3'-triphosphate + 3 H2O <=> 7,8-Dihydroneopterin + 3 Orthophosphate (R04620, EC 3.1.3.1). Catalysed by alkaline phosphatase D: AEM42_00150, AEM42_06955.
7) 7,8-Dihydroneopterin => 6-(Hydroxymethyl)-7,8-dihydropterin. 7,8-Dihydroneopterin <=> Glycolaldehyde + 6-(Hydroxymethyl)-7,8-dihydropterin (R03504, EC 4.1.2.25). Catalysed by 7,8-dihydroneopterin aldolase/epimerase/oxygenase: AEM42_15350.
8) 6-(Hydroxymethyl)-7,8-dihydropterin => 6-Hydroxymethyl-7,8-dihydropterin diphosphate. ATP + 6-(Hydroxymethyl)-7,8-dihydropterin <=> AMP + 6-Hydroxymethyl-7,8-dihydropterin diphosphate (R03503, EC 2.7.6.3). Catalysed by 2-amino-4-hydroxy-6-hydroxymethyldihydropteridine diphosphokinase: AEM42_12235.
9) From the product of step 7: 6-(Hydroxymethyl)-7,8-dihydropterin => Dihydropteroate. 6-(Hydroxymethyl)-7,8-dihydropterin + 4-Aminobenzoate <=> Dihydropteroate + H2O (R03066, EC 2.5.1.15). Catalysed by dihydropteroate synthase: AEM42_05730.
10) From the product of step 8: 6-Hydroxymethyl-7,8-dihydropterin diphosphate => Dihydropteroate. 6-Hydroxymethyl-7,8-dihydropterin diphosphate + 4-Aminobenzoate <=> Diphosphate + Dihydropteroate (R03067, EC 2.5.1.15). Catalysed by dihydropteroate synthase: AEM42_05730.
11) Dihydropteroate => Dihydrofolate. ATP + Dihydropteroate + L-Glutamate <=> ADP + Orthophosphate + Dihydrofolate (R02237, EC 6.3.2.12, 6.3.2.17). Catalysed by dihydrofolate synthase / folylpolyglutamate synthase: AEM42_06285.
12) Dihydrofolate <=> Tetrahydrofolate. Tetrahydrofolate + NAD+ <=> Dihydrofolate + NADH + H+ (R00936, EC 1.5.1.3). Catalysed by dihydrofolate reductase: AEM42_12815. Alternatively: Tetrahydrofolate + NADP+ <=> Dihydrofolate + NADPH + H+ (R00939, EC 1.5.1.3). Catalysed by dihydrofolate reductase: AEM42_12815.

[PreQ1 biosynthesis, GTP => 7-Aminomethyl-7-deazaguanine (module M00988, complete in this genome)]
1) GTP => Formamidopyrimidine nucleoside triphosphate. Reaction R00428 (AEM42_09735, AEM42_00095), as in step 1 of module M00126.
2) Formamidopyrimidine nucleoside triphosphate => 2,5-Diaminopyrimidine nucleoside triphosphate. Reaction R05046 (AEM42_09735, AEM42_00095), as in step 2 of module M00126.
3) 2,5-Diaminopyrimidine nucleoside triphosphate => 2,5-Diamino-6-(5'-triphosphoryl-3',4'-trihydroxy-2'-oxopentyl)-amino-4-oxopyrimidine. Reaction R05048 (AEM42_09735, AEM42_00095), as in step 3 of module M00126.
4) 2,5-Diamino-6-(5'-triphosphoryl-3',4'-trihydroxy-2'-oxopentyl)-amino-4-oxopyrimidine => 7,8-Dihydroneopterin 3'-triphosphate. Reaction R04639 (AEM42_09735, AEM42_00095), as in step 4 of module M00126.
5) 7,8-Dihydroneopterin 3'-triphosphate => 6-Carboxy-5,6,7,8-tetrahydropterin. 7,8-Dihydroneopterin 3'-triphosphate + H2O <=> 6-Carboxy-5,6,7,8-tetrahydropterin + Acetaldehyde + Triphosphate (R09959, EC 4.1.2.50). Catalysed by 6-pyruvoyltetrahydropterin/6-carboxytetrahydropterin synthase: AEM42_11750.
6) 6-Carboxy-5,6,7,8-tetrahydropterin => 7-Carboxy-7-carbaguanine. 6-Carboxy-5,6,7,8-tetrahydropterin <=> 7-Carboxy-7-carbaguanine + Ammonia (R10002, EC 4.3.99.3). Catalysed by 7-carboxy-7-deazaguanine synthase: AEM42_05295.
7) 7-Carboxy-7-carbaguanine => 7-Cyano-7-carbaguanine. 2 ATP + Ammonia + 7-Carboxy-7-carbaguanine <=> 2 AMP + 2 Diphosphate + 7-Cyano-7-carbaguanine (R09978, EC 6.3.4.20). Catalysed by 7-cyano-7-deazaguanine synthase: AEM42_05300.
8) 7-Cyano-7-carbaguanine => 7-Aminomethyl-7-carbaguanine. 7-Aminomethyl-7-carbaguanine + 2 NADP+ <=> 7-Cyano-7-carbaguanine + 2 NADPH + 2 H+ (R07605, EC 1.7.1.13). Catalysed by 7-cyano-7-deazaguanine reductase: AEM42_12490.

[Molybdenum cofactor biosynthesis, GTP => molybdenum cofactor (module M00880, complete in this genome)]
1) GTP => (8S)-3',8-Cyclo-7,8-dihydroguanosine 5'-triphosphate. GTP + S-Adenosyl-L-methionine + Reduced acceptor <=> (8S)-3',8-Cyclo-7,8-dihydroguanosine 5'-triphosphate + 5'-Deoxyadenosine + L-Methionine + Acceptor (R09394, EC 4.1.99.22). Catalysed by GTP 3',8-cyclase: AEM42_08995.
2) (8S)-3',8-Cyclo-7,8-dihydroguanosine 5'-triphosphate => Precursor Z. (8S)-3',8-Cyclo-7,8-dihydroguanosine 5'-triphosphate + H2O <=> Precursor Z + Diphosphate (R11372, EC 4.6.1.17). Catalysed by cyclic pyranopterin monophosphate synthase: moaC (AEM42_08050).
3) Precursor Z => Molybdopterin. Precursor Z + 2 Thiocarboxy-[sulfur-carrier protein] <=> Molybdopterin + 2 Sulfur-carrier protein (R09395, EC 2.8.1.12). Catalysed by molybdopterin synthase catalytic subunit: AEM42_07730.
4) Molybdopterin => Adenylated molybdopterin. ATP + Molybdopterin <=> Diphosphate + Adenylated molybdopterin (R09726, EC 2.7.7.75). Catalysed by molybdopterin adenylyltransferase: mogA (AEM42_11665).
5) Adenylated molybdopterin => Molybdoenzyme molybdenum cofactor. Adenylated molybdopterin + Molybdate <=> Molybdoenzyme molybdenum cofactor + AMP + H2O (R09735, EC 2.10.1.1). Catalysed by molybdopterin molybdotransferase: AEM42_08970.

[Further reactions]
  GTP => 2,5-Diamino-6-(5-phospho-D-ribosylamino)pyrimidin-4(3H)-one. GTP + 4 H2O <=> Formate + 2,5-Diamino-6-(5-phospho-D-ribosylamino)pyrimidin-4(3H)-one + 2 Orthophosphate (R00425, EC 3.5.4.25). Catalysed by 3,4-dihydroxy 2-butanone 4-phosphate synthase / GTP cyclohydrolase II: AEM42_10940.
  7,8-Dihydroneopterin 3'-triphosphate => 6-Pyruvoyltetrahydropterin. 7,8-Dihydroneopterin 3'-triphosphate <=> 6-Pyruvoyltetrahydropterin + Triphosphate (R04286, EC 4.2.3.12). Catalysed by 6-pyruvoyltetrahydropterin/6-carboxytetrahydropterin synthase: AEM42_11750.
  7,8-Dihydroneopterin => 7,8-Dihydroxanthopterin. 7,8-Dihydroneopterin + Oxygen <=> 7,8-Dihydroxanthopterin + Formate + Glycolaldehyde (R11037, EC 1.13.11.81). Catalysed by 7,8-dihydroneopterin aldolase/epimerase/oxygenase: AEM42_15350.
  7,8-Dihydroneopterin <=> 7,8-Dihydromonapterin (R11073, EC 5.1.99.8). Catalysed by 7,8-dihydroneopterin aldolase/epimerase/oxygenase: AEM42_15350.
  Dihydrofolate <=> Folate. Dihydrofolate + NAD+ <=> Folate + NADH + H+ (R02235, EC 1.5.1.3). Catalysed by dihydrofolate reductase: AEM42_12815.
  Folate => Tetrahydrofolate. Tetrahydrofolate + 2 NAD+ <=> Folate + 2 NADH + 2 H+ (R00937, EC 1.5.1.3). Catalysed by dihydrofolate reductase: AEM42_12815.
  Tetrahydrofolate <=> THF-L-glutamate. ATP + Tetrahydrofolate + L-Glutamate <=> ADP + Orthophosphate + THF-L-glutamate (R00942, EC 6.3.2.17). Catalysed by dihydrofolate synthase / folylpolyglutamate synthase: AEM42_06285.
  Folate => Tetrahydrofolate. Tetrahydrofolate + 2 NADP+ <=> Folate + 2 NADPH + 2 H+ (R00940, EC 1.5.1.3). Catalysed by dihydrofolate reductase: AEM42_12815.
  Dihydrofolate <=> Folate. Dihydrofolate + NADP+ <=> Folate + NADPH + H+ (R02236, EC 1.5.1.3). Catalysed by dihydrofolate reductase: AEM42_12815.
  Tetrahydrobiopterin => 4a-Hydroxytetrahydrobiopterin. L-Phenylalanine + Tetrahydrobiopterin + Oxygen <=> L-Tyrosine + 4a-Hydroxytetrahydrobiopterin (R07211, EC 1.14.16.1). Catalysed by phenylalanine-4-hydroxylase: AEM42_13025.
  4a-Hydroxytetrahydrobiopterin => Dihydrobiopterin. 4a-Hydroxytetrahydrobiopterin <=> Dihydrobiopterin + H2O (R04734, EC 4.2.1.96). Catalysed by 4a-hydroxytetrahydrobiopterin dehydratase: AEM42_06710.
  7,8-Dihydrobiopterin => Tetrahydrobiopterin. Tetrahydrobiopterin + NADP+ <=> 7,8-Dihydrobiopterin + NADPH + H+ (R11765, EC 1.5.1.3, 1.5.1.33). Catalysed by dihydrofolate reductase: AEM42_12815; pteridine reductase: AEM42_13735.
  Molybdoenzyme molybdenum cofactor => Cytidylyl molybdenum cofactor. Molybdoenzyme molybdenum cofactor + CTP <=> Cytidylyl molybdenum cofactor + Diphosphate (R11582, EC 2.7.7.76). Catalysed by molybdenum cofactor cytidylyltransferase: AEM42_11710.
  Chorismate => 4-Amino-4-deoxychorismate. Chorismate + L-Glutamine <=> 4-Amino-4-deoxychorismate + L-Glutamate (R01716, EC 2.6.1.85). Catalysed by para-aminobenzoate synthetase / 4-amino-4-deoxychorismate lyase: AEM42_07090.
  4-Amino-4-deoxychorismate => 4-Aminobenzoate. 4-Amino-4-deoxychorismate <=> 4-Aminobenzoate + Pyruvate (R05553, EC 4.1.3.38). Catalysed by para-aminobenzoate synthetase / 4-amino-4-deoxychorismate lyase: AEM42_07090.
  Biopterin => Tetrahydrobiopterin. Tetrahydrobiopterin + 2 NADP+ <=> Biopterin + 2 NADPH + 2 H+ (R01812, EC 1.5.1.33). Catalysed by pteridine reductase: AEM42_13735.
  Biopterin => 7,8-Dihydrobiopterin. 7,8-Dihydrobiopterin + NADP+ <=> Biopterin + NADPH + H+ (R12644, EC 1.5.1.33). Catalysed by pteridine reductase: AEM42_13735.
  THF-polyglutamate <=> THF-polyglutamate. ATP + THF-polyglutamate(n) + L-Glutamate <=> ADP + Orthophosphate + THF-polyglutamate(n+1) (R04241, EC 6.3.2.17). Catalysed by dihydrofolate synthase / folylpolyglutamate synthase: AEM42_06285.

[Other genes on the map]
  [EC:3.1.3.1]
  AEM42_08980: molybdopterin-guanine dinucleotide biosynthesis protein

[Modules complete in this genome]
  Tetrahydrofolate biosynthesis, GTP => THF (M00126)
  Molybdenum cofactor biosynthesis, GTP => molybdenum cofactor (M00880)
  PreQ1 biosynthesis, GTP => 7-Aminomethyl-7-deazaguanine (M00988)
